Selenocompound metabolism in Acidithiobacillus ferrooxidans (strain ATCC 23270 / DSM 14882 / NCIB 8455)
Subsystem of Path2Models BMID000000141497, a genome-scale metabolic model of Acidithiobacillus ferrooxidans (strain ATCC 23270 / DSM 14882 / NCIB 8455). It holds 7 reactions and 13 genes.
The model assigns no subsystems; reactions are grouped by the KEGG pathway of their KEGG reaction, so a group may be only a fragment of its pathway. Arrows are two-way because the pipeline did not curate directions.

reaction | equation | compartment | EC | gene rule | PMID
MNXR15372_i: Hydrogen selenide:NADP+ oxidoreductase | 2 H(+) + 3 H2O + 3 NADP(+) + hydrogen selenide <-> 5 H(+) + selenous acid + 3 NADPH | intracellular | 1.8.1.2, 1.8.1.9 | trxB [AFE_0375] | -
MNXR61124_i: R09367 | H(+) + selenous acid + 4 glutathione <-> glutathione disulfide(2-) + 3 H2O + selenodiglutathione(2-) | intracellular | - | - | -
MNXR55908_i: ATP:selenate adenylyltransferase | 2 H(+) + selenic acid + ATP <-> 2 H(+) + diphosphate(3-) + adenosine 5'-phosphoselenate | intracellular | 2.7.7.4 | sat [AFE_0539] or cysD [AFE_2970] or cysN [AFE_2971] or cysD [AFE_3124] or AFE_RS14330 [AFE_3125] or MetaCyc_GH3S_2965_MONOMER or MetaCyc_GH3S_2966_MONOMER or MetaCyc_GH3S_3119_MONOMER or MetaCyc_GH3S_3120_MONOMER | -
MNXR59708_i: Selenomethionine:tRNAMet ligase (AMP-forming) | diphosphate(3-) + AMP + Sem-tRNA(Met) <-> L-selenomethionine + ATP + tRNA(Met) | intracellular | 6.1.1.10 | metG [AFE_2672] | -
MNXR61122_i: 5-methyltetrahydropteroyltri-L-glutamate:L-selenohomocysteine Se-methyltransferase | 5 H(+) + L-selenomethionine + tetrahydropteroyltri-L-glutamate(4-) <-> 5 H(+) + selenohomocysteine + 5-methyltetrahydropteroyltri-L-glutamate(4-) | intracellular | 2.1.1.13, 2.1.1.14 | metE [AFE_0288] or MetaCyc_GH3S_288_MONOMER | -
MNXR15847_i: Selenocystathionine L-homocysteine-lyase (deaminating) | 2 H(+) + NH4(+) + pyruvate + selenohomocysteine <-> 2 H(+) + L-selenocystathionine + H2O | intracellular | 4.4.1.8 | AFE_RS01115 [AFE_0239] | -
MNXR61128_i: methaneselenol:NADP+ oxidoreductase | 2 H2O + 2 NADP(+) + methylselenol <-> 2 H(+) + Methylselenic acid + 2 NADPH | intracellular | 1.8.1.9 | trxB [AFE_0375] | -

Genes: trxB, metG, sat, cysD, cysN, AFE_RS14330, MetaCyc_GH3S_2965_MONOMER, MetaCyc_GH3S_2966_MONOMER, MetaCyc_GH3S_3119_MONOMER, MetaCyc_GH3S_3120_MONOMER, AFE_RS01115, metE, MetaCyc_GH3S_288_MONOMER